P. pastoris model iMT1026 v3 (27410/group-assignment-2021-group-8-malonic-acid-in-k-phaffii): Oxidative Phosphorylation
Organism: Komagataella phaffii GS115
20 reactions and 127 genes.

reaction | equation | compartment | EC | gene rule | PMID
NADH dehydrogenase, mitochondrial | 5 H+ [mitochondria] + NADH [mitochondria] + Ubiquinone-6 [mitochondria] → NAD+ [mitochondria] + Ubiquinol-6 [mitochondria] + 4 H+ [mitochondrial intermembrane space] | several | 1.6.5.3 | PAS_chr2-1_0456 and PAS_chr3_0808 and PAS_chr4_0120 and PAS_chr2-2_0366 and PAS_chr2-2_0235 and PAS_chr3_0585 and PAS_chr3_0619 and PAS_chr2-2_0462 and PAS_chr2-1_0359 and PAS_chr1-4_0575 and PAS_chr1-4_0371 and PAS_chr4_0535 and PAS_chr4_0355 and PAS_chr3_1188 and PAS_chr4_0142 and PAS_chr1-4_0039 and PAS_chr1-3_0210 and PAS_chr2-2_0169 and PAS_chr2-2_0035 and PAS_chr1-1_0172 and PAS_chr4_0960 and PAS_chr1-3_0117 and PAS_chr1-1_0124 and PAS_chr1-4_0274 and PAS_chr4_0245 and PAS_chr3_0104 and PAS_chr3_0907 and PAS_chr3_0911 and PAS_chr4_0283 and PAS_chr3_1199 | -
ATP synthase, Golgi Apparatus | 3 H+ [cytosol] + ADP [Golgi Apparatus] + Phosphate [Golgi Apparatus] → ATP [Golgi Apparatus] + H2O [Golgi Apparatus] + 2 H+ [Golgi Apparatus] | several | 3.6.3.14 | PAS_chr3_0704 and PAS_chr4_0990 and PAS_chr1-1_0195 and PAS_chr3_1236 and PAS_chr2-1_0687 and PAS_c131_0021 and PAS_chr3_1040 and PAS_chr1-3_0066 and PAS_chr2-2_0227 and PAS_chr4_0255 and PAS_chr4_0674 and PAS_chr1-1_0309 and PAS_chr2-1_0246 | -
NADH dehydrogenase, cytosolic/mitochondrial | H+ [cytosol] + NADH [cytosol] + Ubiquinone-6 [mitochondria] → NAD+ [cytosol] + Ubiquinol-6 [mitochondria] | several | 1.6.99.3 | PAS_chr1-4_0299 | -
NADH dehydrogenase, mitochondrial | H+ + NADH + Ubiquinone-6 → NAD+ + Ubiquinol-6 | mitochondria | 1.6.99.3 | PAS_chr1-4_0299 or PAS_chr3_1119 | -
ATPase | H2O + ATP → H+ + Phosphate + ADP | cytosol | 3.6.1.15, 3.6.1.3, 3.6.1.5 | PAS_chr3_0342 or PAS_chr1-3_0195 or PAS_chr1-1_0002 or PAS_chr1-1_0054 or PAS_chr1-1_0079 or PAS_chr1-1_0114 or PAS_chr1-1_0117 or PAS_chr1-1_0299 or PAS_chr1-1_0428 or PAS_chr1-4_0233 or PAS_chr1-4_0519 or PAS_chr2-1_0011 or PAS_chr2-1_0807 or PAS_chr2-1_0057 or PAS_chr2-1_0813 or PAS_chr2-1_0710 or PAS_chr2-1_0756 or PAS_chr3_0342 or PAS_chr3_0731 or PAS_chr3_0881 or PAS_chr3_0918 or PAS_chr3_1006 or PAS_chr3_1091 or (PAS_chr4_0736 and PAS_chr4_0731 and PAS_chr4_0226 and PAS_chr4_0300 and PAS_chr4_0387) or (PAS_chr4_0419 and PAS_chr4_0732) | -
ATPase | ATP + H2O → ADP + Phosphate + H+ | endoplasmic Reticulum | - | PAS_chr2-1_0140 or PAS_chr3_0230 or PAS_chr3_0368 or PAS_FragD_0026 | -
ATPase | ATP + H2O → ADP + Phosphate + H+ | Golgi Apparatus | - | PAS_chr1-4_0325 or PAS_chr4_0662 | -
ATPase | H2O + ATP → H+ + Phosphate + ADP | mitochondria | - | PAS_chr3_0365 or PAS_chr3_0402 | -
Alternative oxidase | 0.5 Oxygen + Ubiquinol-6 → H2O + Ubiquinone-6 | mitochondria | 1.10.3.11 | PAS_chr3_0408 | -
NAD(P)H-flavin oxidoreductase | H+ + NADPH + FMN → NADP + Reduced FMN | cytosol | 1.5.1.29 | PAS_chr3_0377 or PAS_chr1-4_0139 | -
ATP synthase, mitochondrial | Phosphate [mitochondria] + ADP [mitochondria] + 4 H+ [mitochondrial intermembrane space] → H2O [mitochondria] + 3 H+ [mitochondria] + ATP [mitochondria] | several | 3.6.3.14 | PAS_chr3_0576 and PAS_chr3_0460 and PAS_chr1-4_0465 and PAS_chr3_0819 and PAS_chr2-2_0165 and PAS_chr1-1_0315 and PAS_chr1-1_0191 and PAS_chr1-4_0445 and PAS_chr2-1_0751 and PAS_chr3_0059 and PAS_chr4_0892 and PAS_chr2-2_0119 and PAS_chr1-1_0484 and PAS_chr1-4_0445 and PAS_chr2-1_0612 | -
ATP synthase, vacuole | 3 H+ [cytosol] + Phosphate [vacuole] + ADP [vacuole] → H2O [vacuole] + 2 H+ [vacuole] + ATP [vacuole] | several | 3.6.3.14 | PAS_chr3_1093 and PAS_chr3_0704 and PAS_chr4_0990 and PAS_chr1-1_0195 and PAS_chr3_1236 and PAS_c131_0021 and PAS_chr2-1_0687 and PAS_chr3_1040 and PAS_chr2-2_0227 and PAS_chr4_0255 and PAS_chr1-1_0309 and PAS_chr4_0674 and PAS_chr2-1_0246 and PAS_chr1-3_0066 | -
inorganic diphosphatase | H2O + Diphosphate → H+ + 2 Phosphate | cytosol | 3.6.1.1 | PAS_chr1-3_0028 or PAS_chr1-3_0070 or PAS_chr2-1_0101 | -
inorganic diphosphatase | H2O + Diphosphate → H+ + 2 Phosphate | mitochondria | 3.6.1.1 | PAS_chr1-3_0070 | -
succinate dehydrogenase | Succinate + FAD ⇌ Fumarate + FADH2 | mitochondria | 1.3.99.1 | PAS_chr3_0225 | -
succinate dehydrogenase (ubiquinone-6), mitochondrial | Ubiquinone-6 + FADH2 → Ubiquinol-6 + FAD | mitochondria | 1.3.5.1 | PAS_chr3_1111 and PAS_chr2-2_0283 and PAS_chr4_0733 and PAS_chr1-4_0487 and PAS_chr3_0424 | -
NADPH dehydrogenase, cytosolic/mitochondrial | H+ [cytosol] + NADPH [cytosol] + Ubiquinone-6 [mitochondria] → NADP [cytosol] + Ubiquinol-6 [mitochondria] | several | 1.6.99.3 | PAS_chr1-4_0299 | -
ubiquinol-6 cytochrome c reductase | 2 H+ [mitochondria] + 2 Ferricytochrome c [mitochondria] + Ubiquinol-6 [mitochondria] → 2 Ferrocytochrome C [mitochondria] + Ubiquinone-6 [mitochondria] + 4 H+ [mitochondrial intermembrane space] | several | 1.10.2.2 | PAS_chr2-1_0850 and PAS_chr1-1_0322 and PAS_chr1-1_0322 and PAS_chr1-4_0313 and PAS_chr4_0018 | -
Cytochrome c peroxidase, mitochondrial | 2 H+ + H2O2 + 2 Ferrocytochrome C → 2 H2O + 2 Ferricytochrome c | mitochondria | 1.11.1.5 | PAS_chr2-2_0127 or PAS_chr2-1_0115 or PAS_chr4_0018 | -
cytochrome c oxidase, mitochondrial | 8 H+ [mitochondria] + 4 Ferrocytochrome C [mitochondria] + Oxygen [mitochondria] → 2 H2O [mitochondria] + 4 Ferricytochrome c [mitochondria] + 4 H+ [mitochondrial intermembrane space] | several | 1.9.3.1 | PAS_chr3_0824 and PAS_chr3_0615 and PAS_chr2-1_0363 and PAS_chr4_0422 and PAS_chr2-2_0266 and PAS_chr2-1_0115 and PAS_chr2-1_0226 and PAS_chr2-1_0344 and PAS_chr2-2_0092 and PAS_chr3_0428 and PAS_chr3_0745 and PAS_chr4_0449 and PAS_chr4_0744 and PAS_chr4_0018 | -